Fatty acid biosynthesis - Escherichia coli W
KEGG pathway elw00061
Organism: Escherichia coli W (Prokaryotes > Bacteria > Enterobacteria > Escherichia)
Genes are placed on KEGG's reference pathway by orthology. The organism may not use every step.
Class: Metabolism > Lipid metabolism

## Fatty acid biosynthesis, elongation (module M00083, complete in this genome)
Step 1: Acetyl-[acyl-carrier protein] + Malonyl-[acyl-carrier protein] => Acetoacetyl-[acp]. Acetyl-[acyl-carrier protein] + Malonyl-[acyl-carrier protein] <=> Acetoacetyl-[acp] + CO2 + Acyl-carrier protein (R04355, EC 2.3.1.179, 2.3.1.41). Catalysed by 3-oxoacyl-[acyl-carrier-protein] synthase I: fabB (ECW_m2512); 3-oxoacyl-[acyl-carrier-protein] synthase II: fabF (ECW_m1203).
Step 2: Acetoacetyl-[acp] <=> (3R)-3-Hydroxybutanoyl-[acyl-carrier protein]. (3R)-3-Hydroxybutanoyl-[acyl-carrier protein] + NADP+ <=> Acetoacetyl-[acp] + NADPH + H+ (R04533, EC 1.1.1.100). Catalysed by 3-oxoacyl-[acyl-carrier protein] reductase: fabG (ECW_m1201).
Step 3: (3R)-3-Hydroxybutanoyl-[acyl-carrier protein] <=> But-2-enoyl-[acyl-carrier protein]. (3R)-3-Hydroxybutanoyl-[acyl-carrier protein] <=> But-2-enoyl-[acyl-carrier protein] + H2O (R04428, EC 4.2.1.59). Catalysed by 3-hydroxyacyl-[acyl-carrier protein] dehydratase / trans-2-decenoyl-[acyl-carrier protein] isomerase: fabA (ECW_m1064); 3-hydroxyacyl-[acyl-carrier-protein] dehydratase: fabZ (ECW_m0176).
Step 4: But-2-enoyl-[acyl-carrier protein] <=> Butyryl-[acp]. Butyryl-[acp] + NAD+ <=> But-2-enoyl-[acyl-carrier protein] + NADH + H+ (R04429, EC 1.3.1.9). Catalysed by enoyl-[acyl-carrier protein] reductase I: fabI (ECW_m1384). Alternatively: Butyryl-[acp] + NADP+ <=> But-2-enoyl-[acyl-carrier protein] + NADPH + H+ (R04430, EC 1.3.1.10). Catalysed by enoyl-[acyl-carrier protein] reductase I: fabI.
Step 5: Butyryl-[acp] + Malonyl-[acyl-carrier protein] => 3-Oxohexanoyl-[acp]. Butyryl-[acp] + Malonyl-[acyl-carrier protein] <=> 3-Oxohexanoyl-[acp] + CO2 + Acyl-carrier protein (R04952, EC 2.3.1.179, 2.3.1.41). Catalysed by 3-oxoacyl-[acyl-carrier-protein] synthase I: fabB; 3-oxoacyl-[acyl-carrier-protein] synthase II: fabF.
Step 6: 3-Oxohexanoyl-[acp] <=> (3R)-3-Hydroxyhexanoyl-[acyl-carrier protein]. (3R)-3-Hydroxyhexanoyl-[acyl-carrier protein] + NADP+ <=> 3-Oxohexanoyl-[acp] + NADPH + H+ (R04953, EC 1.1.1.100). Catalysed by 3-oxoacyl-[acyl-carrier protein] reductase: fabG.
Step 7: (3R)-3-Hydroxyhexanoyl-[acyl-carrier protein] <=> trans-Hex-2-enoyl-[acp]. (3R)-3-Hydroxyhexanoyl-[acyl-carrier protein] <=> trans-Hex-2-enoyl-[acp] + H2O (R04954, EC 4.2.1.59). Catalysed by 3-hydroxyacyl-[acyl-carrier protein] dehydratase / trans-2-decenoyl-[acyl-carrier protein] isomerase: fabA; 3-hydroxyacyl-[acyl-carrier-protein] dehydratase: fabZ.
Step 8: trans-Hex-2-enoyl-[acp] <=> Hexanoyl-[acp]. Hexanoyl-[acp] + NAD+ <=> trans-Hex-2-enoyl-[acp] + NADH + H+ (R04955, EC 1.3.1.9). Catalysed by enoyl-[acyl-carrier protein] reductase I: fabI. Alternatively: Hexanoyl-[acp] + NADP+ <=> trans-Hex-2-enoyl-[acp] + NADPH + H+ (R04956, EC 1.3.1.10). Catalysed by enoyl-[acyl-carrier protein] reductase I: fabI.
Step 9: Hexanoyl-[acp] + Malonyl-[acyl-carrier protein] => 3-Oxooctanoyl-[acp]. Hexanoyl-[acp] + Malonyl-[acyl-carrier protein] <=> 3-Oxooctanoyl-[acp] + CO2 + Acyl-carrier protein (R04957, EC 2.3.1.179, 2.3.1.41). Catalysed by 3-oxoacyl-[acyl-carrier-protein] synthase I: fabB; 3-oxoacyl-[acyl-carrier-protein] synthase II: fabF.
Step 10: 3-Oxooctanoyl-[acp] <=> (3R)-3-Hydroxyoctanoyl-[acyl-carrier protein]. (3R)-3-Hydroxyoctanoyl-[acyl-carrier protein] + NADP+ <=> 3-Oxooctanoyl-[acp] + NADPH + H+ (R04536, EC 1.1.1.100). Catalysed by 3-oxoacyl-[acyl-carrier protein] reductase: fabG.
Step 11: (3R)-3-Hydroxyoctanoyl-[acyl-carrier protein] <=> trans-Oct-2-enoyl-[acp]. (3R)-3-Hydroxyoctanoyl-[acyl-carrier protein] <=> trans-Oct-2-enoyl-[acp] + H2O (R04537, EC 4.2.1.59). Catalysed by 3-hydroxyacyl-[acyl-carrier protein] dehydratase / trans-2-decenoyl-[acyl-carrier protein] isomerase: fabA; 3-hydroxyacyl-[acyl-carrier-protein] dehydratase: fabZ.
Step 12: trans-Oct-2-enoyl-[acp] <=> Octanoyl-[acp]. Octanoyl-[acp] + NAD+ <=> trans-Oct-2-enoyl-[acp] + NADH + H+ (R04958, EC 1.3.1.9). Catalysed by enoyl-[acyl-carrier protein] reductase I: fabI. Alternatively: Octanoyl-[acp] + NADP+ <=> trans-Oct-2-enoyl-[acp] + NADPH + H+ (R04959, EC 1.3.1.10). Catalysed by enoyl-[acyl-carrier protein] reductase I: fabI.
Step 13: Octanoyl-[acp] + Malonyl-[acyl-carrier protein] => 3-Oxodecanoyl-[acp]. Octanoyl-[acp] + Malonyl-[acyl-carrier protein] <=> 3-Oxodecanoyl-[acp] + CO2 + Acyl-carrier protein (R04960, EC 2.3.1.179, 2.3.1.41). Catalysed by 3-oxoacyl-[acyl-carrier-protein] synthase I: fabB; 3-oxoacyl-[acyl-carrier-protein] synthase II: fabF.
Step 14: 3-Oxodecanoyl-[acp] <=> (3R)-3-Hydroxydecanoyl-[acyl-carrier protein]. (3R)-3-Hydroxydecanoyl-[acyl-carrier protein] + NADP+ <=> 3-Oxodecanoyl-[acp] + NADPH (R04534, EC 1.1.1.100). Catalysed by 3-oxoacyl-[acyl-carrier protein] reductase: fabG.
Step 15: (3R)-3-Hydroxydecanoyl-[acyl-carrier protein] <=> trans-Dec-2-enoyl-[acp]. (3R)-3-Hydroxydecanoyl-[acyl-carrier protein] <=> trans-Dec-2-enoyl-[acp] + H2O (R04535, EC 4.2.1.59). Catalysed by 3-hydroxyacyl-[acyl-carrier protein] dehydratase / trans-2-decenoyl-[acyl-carrier protein] isomerase: fabA; 3-hydroxyacyl-[acyl-carrier-protein] dehydratase: fabZ.
Step 16: trans-Dec-2-enoyl-[acp] <=> Decanoyl-[acp]. Decanoyl-[acp] + NAD+ <=> trans-Dec-2-enoyl-[acp] + NADH + H+ (R04961, EC 1.3.1.9). Catalysed by enoyl-[acyl-carrier protein] reductase I: fabI. Alternatively: Decanoyl-[acp] + NADP+ <=> trans-Dec-2-enoyl-[acp] + NADPH + H+ (R04962, EC 1.3.1.10). Catalysed by enoyl-[acyl-carrier protein] reductase I: fabI.
Step 17: Decanoyl-[acp] + Malonyl-[acyl-carrier protein] => 3-Oxododecanoyl-[acp]. Decanoyl-[acp] + Malonyl-[acyl-carrier protein] <=> 3-Oxododecanoyl-[acp] + CO2 + Acyl-carrier protein (R04963, EC 2.3.1.179, 2.3.1.41). Catalysed by 3-oxoacyl-[acyl-carrier-protein] synthase I: fabB; 3-oxoacyl-[acyl-carrier-protein] synthase II: fabF.
Step 18: 3-Oxododecanoyl-[acp] <=> (3R)-3-Hydroxydodecanoyl-[acyl-carrier protein]. (3R)-3-Hydroxydodecanoyl-[acyl-carrier protein] + NADP+ <=> 3-Oxododecanoyl-[acp] + NADPH + H+ (R04964, EC 1.1.1.100). Catalysed by 3-oxoacyl-[acyl-carrier protein] reductase: fabG.
Step 19: (3R)-3-Hydroxydodecanoyl-[acyl-carrier protein] <=> trans-Dodec-2-enoyl-[acp]. (3R)-3-Hydroxydodecanoyl-[acyl-carrier protein] <=> trans-Dodec-2-enoyl-[acp] + H2O (R04965, EC 4.2.1.59). Catalysed by 3-hydroxyacyl-[acyl-carrier protein] dehydratase / trans-2-decenoyl-[acyl-carrier protein] isomerase: fabA; 3-hydroxyacyl-[acyl-carrier-protein] dehydratase: fabZ.
Step 20: trans-Dodec-2-enoyl-[acp] <=> Dodecanoyl-[acyl-carrier protein]. Dodecanoyl-[acyl-carrier protein] + NAD+ <=> trans-Dodec-2-enoyl-[acp] + NADH + H+ (R04724, EC 1.3.1.9). Catalysed by enoyl-[acyl-carrier protein] reductase I: fabI. Alternatively: Dodecanoyl-[acyl-carrier protein] + NADP+ <=> trans-Dodec-2-enoyl-[acp] + NADPH + H+ (R04725, EC 1.3.1.10). Catalysed by enoyl-[acyl-carrier protein] reductase I: fabI.
Step 21: Dodecanoyl-[acyl-carrier protein] + Malonyl-[acyl-carrier protein] => 3-Oxotetradecanoyl-[acp]. Dodecanoyl-[acyl-carrier protein] + Malonyl-[acyl-carrier protein] <=> 3-Oxotetradecanoyl-[acp] + CO2 + Acyl-carrier protein (R04726, EC 2.3.1.179, 2.3.1.41). Catalysed by 3-oxoacyl-[acyl-carrier-protein] synthase I: fabB; 3-oxoacyl-[acyl-carrier-protein] synthase II: fabF.
Step 22: 3-Oxotetradecanoyl-[acp] <=> (3R)-3-Hydroxytetradecanoyl-[acyl-carrier protein]. (3R)-3-Hydroxytetradecanoyl-[acyl-carrier protein] + NADP+ <=> 3-Oxotetradecanoyl-[acp] + NADPH + H+ (R04566, EC 1.1.1.100). Catalysed by 3-oxoacyl-[acyl-carrier protein] reductase: fabG.
Step 23: (3R)-3-Hydroxytetradecanoyl-[acyl-carrier protein] <=> trans-Tetradec-2-enoyl-[acp]. (3R)-3-Hydroxytetradecanoyl-[acyl-carrier protein] <=> trans-Tetradec-2-enoyl-[acp] + H2O (R04568, EC 4.2.1.59). Catalysed by 3-hydroxyacyl-[acyl-carrier protein] dehydratase / trans-2-decenoyl-[acyl-carrier protein] isomerase: fabA; 3-hydroxyacyl-[acyl-carrier-protein] dehydratase: fabZ.
Step 24: trans-Tetradec-2-enoyl-[acp] <=> Tetradecanoyl-[acp]. Tetradecanoyl-[acp] + NAD+ <=> trans-Tetradec-2-enoyl-[acp] + NADH + H+ (R04966, EC 1.3.1.9). Catalysed by enoyl-[acyl-carrier protein] reductase I: fabI. Alternatively: Tetradecanoyl-[acp] + NADP+ <=> trans-Tetradec-2-enoyl-[acp] + NADPH + H+ (R04967, EC 1.3.1.10). Catalysed by enoyl-[acyl-carrier protein] reductase I: fabI.
Step 25: Tetradecanoyl-[acp] + Malonyl-[acyl-carrier protein] => 3-Oxohexadecanoyl-[acp]. Tetradecanoyl-[acp] + Malonyl-[acyl-carrier protein] <=> 3-Oxohexadecanoyl-[acp] + CO2 + Acyl-carrier protein (R04968, EC 2.3.1.179, 2.3.1.41). Catalysed by 3-oxoacyl-[acyl-carrier-protein] synthase I: fabB; 3-oxoacyl-[acyl-carrier-protein] synthase II: fabF.
Step 26: 3-Oxohexadecanoyl-[acp] <=> (3R)-3-Hydroxypalmitoyl-[acyl-carrier protein]. (3R)-3-Hydroxypalmitoyl-[acyl-carrier protein] + NADP+ <=> 3-Oxohexadecanoyl-[acp] + NADPH + H+ (R04543, EC 1.1.1.100). Catalysed by 3-oxoacyl-[acyl-carrier protein] reductase: fabG.
Step 27: (3R)-3-Hydroxypalmitoyl-[acyl-carrier protein] <=> trans-Hexadec-2-enoyl-[acp]. (3R)-3-Hydroxypalmitoyl-[acyl-carrier protein] <=> trans-Hexadec-2-enoyl-[acp] + H2O (R04544, EC 4.2.1.59). Catalysed by 3-hydroxyacyl-[acyl-carrier protein] dehydratase / trans-2-decenoyl-[acyl-carrier protein] isomerase: fabA; 3-hydroxyacyl-[acyl-carrier-protein] dehydratase: fabZ.
Step 28: trans-Hexadec-2-enoyl-[acp] <=> Hexadecanoyl-[acp]. Hexadecanoyl-[acp] + NAD+ <=> trans-Hexadec-2-enoyl-[acp] + NADH + H+ (R04969, EC 1.3.1.9). Catalysed by enoyl-[acyl-carrier protein] reductase I: fabI. Alternatively: Hexadecanoyl-[acp] + NADP+ <=> trans-Hexadec-2-enoyl-[acp] + NADPH + H+ (R04970, EC 1.3.1.10). Catalysed by enoyl-[acyl-carrier protein] reductase I: fabI.

## Fatty acid biosynthesis, initiation (module M00082, complete in this genome)
Step 1: Acetyl-CoA <=> Malonyl-CoA. ATP + Acetyl-CoA + HCO3- <=> ADP + Orthophosphate + Malonyl-CoA (R00742, EC 6.4.1.2). Catalysed by acetyl-CoA carboxylase, biotin carboxylase subunit: accC (ECW_m3522); acetyl-CoA carboxylase carboxyl transferase subunit alpha: accA (ECW_m0181); acetyl-CoA carboxylase carboxyl transferase subunit beta: accD (ECW_m2505); acetyl-CoA carboxylase biotin carboxyl carrier protein: accB (ECW_m3521).
Step 2: Malonyl-CoA => Malonyl-[acyl-carrier protein]. Malonyl-CoA + Acyl-carrier protein <=> CoA + Malonyl-[acyl-carrier protein] (R01626, EC 2.3.1.39). Catalysed by [acyl-carrier-protein] S-malonyltransferase: fabD (ECW_m1200).
Step 3: From the substrate of step 1: Acetyl-CoA => Acetyl-[acyl-carrier protein]. Reaction R01624. No gene is listed for this step.
Step 4: Acetyl-[acyl-carrier protein] + Malonyl-[acyl-carrier protein] => Acetoacetyl-[acp]. Reaction R04355 (fabB, fabF), as in step 1 of module M00083.
- Alternative to steps 3-4: Acetyl-CoA + Malonyl-[acyl-carrier protein] => Acetoacetyl-[acp]. Acetyl-CoA + Malonyl-[acyl-carrier protein] <=> Acetoacetyl-[acp] + CoA + CO2 (R10707, EC 2.3.1.180). Catalysed by 3-oxoacyl-[acyl-carrier-protein] synthase III: fabH (ECW_m1199).

## Further reactions
- Hexadecanoic acid => Palmitoyl-CoA. ATP + Hexadecanoic acid + CoA <=> AMP + Palmitoyl-CoA + Diphosphate (R01280, EC 6.2.1.3). Catalysed by long-chain-fatty-acid---CoA ligase: fadD (ECW_m1975).
- Acyl-[acyl-carrier protein] + Malonyl-[acyl-carrier protein] => 3-Oxoacyl-[acyl-carrier protein]. Acyl-[acyl-carrier protein] + Malonyl-[acyl-carrier protein] <=> 3-Oxoacyl-[acyl-carrier protein] + CO2 + Acyl-carrier protein (R02768, EC 2.3.1.179, 2.3.1.41). Catalysed by 3-oxoacyl-[acyl-carrier-protein] synthase I: fabB; 3-oxoacyl-[acyl-carrier-protein] synthase II: fabF.
- 3-Oxoacyl-[acyl-carrier protein] <=> (3R)-3-Hydroxyacyl-[acyl-carrier protein]. (3R)-3-Hydroxyacyl-[acyl-carrier protein] + NADP+ <=> 3-Oxoacyl-[acyl-carrier protein] + NADPH + H+ (R02767, EC 1.1.1.100). Catalysed by 3-oxoacyl-[acyl-carrier protein] reductase: fabG.
- (3R)-3-Hydroxyacyl-[acyl-carrier protein] <=> trans-2,3-Dehydroacyl-[acyl-carrier protein]. (3R)-3-Hydroxyacyl-[acyl-carrier protein] <=> trans-2,3-Dehydroacyl-[acyl-carrier protein] + H2O (R10208, EC 4.2.1.59). Catalysed by 3-hydroxyacyl-[acyl-carrier protein] dehydratase / trans-2-decenoyl-[acyl-carrier protein] isomerase: fabA; 3-hydroxyacyl-[acyl-carrier-protein] dehydratase: fabZ.
- trans-2,3-Dehydroacyl-[acyl-carrier protein] <=> Acyl-[acyl-carrier protein]. Acyl-[acyl-carrier protein] + NAD+ <=> trans-2,3-Dehydroacyl-[acyl-carrier protein] + NADH + H+ (R01403, EC 1.3.1.9). Catalysed by enoyl-[acyl-carrier protein] reductase I: fabI.
- trans-2,3-Dehydroacyl-[acyl-carrier protein] <=> Acyl-[acyl-carrier protein]. Acyl-[acyl-carrier protein] + NADP+ <=> trans-2,3-Dehydroacyl-[acyl-carrier protein] + NADPH + H+ (R01404, EC 1.3.1.10). Catalysed by enoyl-[acyl-carrier protein] reductase I: fabI.
- Hexadecanoyl-[acp] + Malonyl-[acyl-carrier protein] => 3-Oxostearoyl-[acp]. Hexadecanoyl-[acp] + Malonyl-[acyl-carrier protein] <=> 3-Oxostearoyl-[acp] + Acyl-carrier protein + CO2 (R07762, EC 2.3.1.179, 2.3.1.41). Catalysed by 3-oxoacyl-[acyl-carrier-protein] synthase I: fabB; 3-oxoacyl-[acyl-carrier-protein] synthase II: fabF.
- 3-Oxostearoyl-[acp] <=> (3R)-3-Hydroxyoctadecanoyl-[acyl-carrier protein]. 3-Oxostearoyl-[acp] + NADPH + H+ <=> (3R)-3-Hydroxyoctadecanoyl-[acyl-carrier protein] + NADP+ (R07763, EC 1.1.1.100). Catalysed by 3-oxoacyl-[acyl-carrier protein] reductase: fabG.
- (3R)-3-Hydroxyoctadecanoyl-[acyl-carrier protein] <=> (2E)-Octadecenoyl-[acp]. (3R)-3-Hydroxyoctadecanoyl-[acyl-carrier protein] <=> (2E)-Octadecenoyl-[acp] + H2O (R07764, EC 2.3.1.-, 4.2.1.-). Catalysed by 3-hydroxyacyl-[acyl-carrier-protein] dehydratase: fabZ.
- (2E)-Octadecenoyl-[acp] <=> Octadecanoyl-[acyl-carrier protein]. (2E)-Octadecenoyl-[acp] + NADH + H+ <=> Octadecanoyl-[acyl-carrier protein] + NAD+ (R07765, EC 1.3.1.9). Catalysed by enoyl-[acyl-carrier protein] reductase I: fabI.
- trans-Dec-2-enoyl-[acp] <=> cis-Dec-3-enoyl-[acp] (R07639, EC 5.3.3.14). Catalysed by 3-hydroxyacyl-[acyl-carrier protein] dehydratase / trans-2-decenoyl-[acyl-carrier protein] isomerase: fabA.
- Long-chain fatty acid => Long-chain acyl-CoA. ATP + Long-chain fatty acid + CoA <=> AMP + Diphosphate + Long-chain acyl-CoA (R00390, EC 6.2.1.3). Catalysed by long-chain-fatty-acid---CoA ligase: fadD.

## Other genes on the map
- acpP (ECW_m1202): acyl carrier protein (ACP) [K02078]
- ECW_m3251: putative acyl carrier protein [K02078]

## Modules complete in this genome
- beta-Oxidation, acyl-CoA synthesis (M00086)
- Fatty acid biosynthesis, initiation (M00082)
- Fatty acid biosynthesis, elongation (M00083)
